One subsystem of modelS (sulheim/iKS1317), a genome-scale metabolic model of Streptomyces coelicolor A3(2): 12 reactions and 8 genes.
The model file names no subsystems; reactions are grouped by the subsystem or pathway that their identifiers have in BiGG, VMH, KEGG or MetaCyc, so a group may be only a fragment of its pathway.

- D-Glyceraldehyde + H+ + NADPH <-> Glycerol + NADP+ in the cytoplasm. alcohol dehydrogenase (glycerol, NADP) (EC 1.1.1.2, 1.1.1.21, 1.1.1.372), encoded by 2SCK31.05 [SCO4945] or SCD95A.04 [SCO4271]. Rhea 23595; KEGG R01041; MetaNetX MNXR95711.
- ATP + Dihydroxyacetone -> ADP + Dihydroxyacetone phosphate + H+ in the cytoplasm. dihydroxyacetone kinase (EC 2.7.1.29), encoded by SCF55.04c [SCO0580]. Rhea 15776; KEGG R01011; MetaNetX MNXR82482.
- D-Glyceraldehyde + H2O + NAD+ <-> (R)-Glycerate + 2 H+ + NADH in the cytoplasm. D-Glyceraldehyde dehydrogenase (EC 1.2.1.3), encoded by SCO1174 or SCI30A.27c [SCO1706] or SCE9.27c [SCO3420] or SCK13.05c [SCO4913] or SC5H4.03 [SCO5679]. Rhea 30786; KEGG R01752; MetaNetX MNXR100310.
- H2O + 1,2-dipentadecanoyl-sn-glycerol 3-phosphate -> 1,2-Diacyl-sn-glycerol (dipentadecanoyl, n-C15:0) + Phosphate in the cytoplasm. Phosphatidate phosphatase (n-C15:0) (EC 3.1.3.4), no gene assigned. Rhea 27432; KEGG R02239; MetaNetX MNXR107398.
- H2O + 1,2-diheptadecanoyl-sn-glycerol 3-phosphate -> 1,2-Diacyl-sn-glycerol (diheptadecanoyl, n-C17:0) + Phosphate in the cytoplasm. Phosphatidate phosphatase (n-C17:0) (EC 3.1.3.4), no gene assigned. Rhea 27432; KEGG R02239; MetaNetX MNXR107398.
- H2O + 1,2-diante-isopentadecanoyl-sn-glycerol 3-phosphate -> 1,2-Diacyl-sn-glycerol (diante-isopentadecanoyl, ante-iso-C15:0) + Phosphate in the cytoplasm. Phosphatidate phosphatase (ante-iso-C15:0) (EC 3.1.3.4), no gene assigned. Rhea 27432; KEGG R02239; MetaNetX MNXR107398.
- H2O + 1,2-diante-isoheptadecanoyl-sn-glycerol 3-phosphate -> 1,2-Diacyl-sn-glycerol (diante-isoheptadecanoyl, ante-iso-C17:0) + Phosphate in the cytoplasm. Phosphatidate phosphatase (ante-iso-C17:0) (EC 3.1.3.4), no gene assigned. Rhea 27432; KEGG R02239; MetaNetX MNXR107398.
- H2O + 1,2-diisotetradecanoyl-sn-glycerol 3-phosphate -> 1,2-Diacyl-sn-glycerol (diisotetradecanoyl, iso-C14:0) + Phosphate in the cytoplasm. Phosphatidate phosphatase (iso-C14:0) (EC 3.1.3.4), no gene assigned. Rhea 27432; KEGG R02239; MetaNetX MNXR107398.
- H2O + 1,2-diisopentadecanoyl-sn-glycerol 3-phosphate -> 1,2-Diacyl-sn-glycerol (diisopentadecanoyl, iso-C15:0) + Phosphate in the cytoplasm. Phosphatidate phosphatase (iso-C15:0) (EC 3.1.3.4), no gene assigned. Rhea 27432; KEGG R02239; MetaNetX MNXR107398.
- H2O + 1,2-diisohexadecanoyl-sn-glycerol 3-phosphate -> 1,2-Diacyl-sn-glycerol (diisohexadecanoyl, iso-C16:0) + Phosphate in the cytoplasm. Phosphatidate phosphatase (iso-C16:0) (EC 3.1.3.4), no gene assigned. Rhea 27432; KEGG R02239; MetaNetX MNXR107398.
- H2O + 1,2-diisoheptadecanoyl-sn-glycerol 3-phosphate -> 1,2-Diacyl-sn-glycerol (diisoheptadecanoyl, iso-C17:0) + Phosphate in the cytoplasm. Phosphatidate phosphatase (iso-C17:0) (EC 3.1.3.4), no gene assigned. Rhea 27432; KEGG R02239; MetaNetX MNXR107398.
- H2O + 1,2-diisooctadecanoyl-sn-glycerol 3-phosphate -> 1,2-Diacyl-sn-glycerol (diisooctadecanoyl, iso-C18:0) + Phosphate in the cytoplasm. Phosphatidate phosphatase (iso-C18:0) (EC 3.1.3.4), no gene assigned. Rhea 27432; KEGG R02239; MetaNetX MNXR107398.

Genes: 2SCK31.05, SCD95A.04, SCF55.04c, SCO1174, SCI30A.27c, SCE9.27c, SCK13.05c, SC5H4.03

Subsystem: Glycerolipid metabolism